List of metabolite (bioasp/meneco): NAD de novo biosynthesis II (from tryptophan)
Organism: an organism or community that the file does not name
5 reactions.
The model file names no subsystems; reactions are grouped by the subsystem or pathway that their identifiers have in BiGG, VMH, KEGG or MetaCyc, so a group may be only a fragment of its pathway.

reaction | equation | compartment | EC | gene rule | PMID
Nicotinate-nucleotide:pyrophosphate phosphoribosyltransferase | 2 H+ + Quinolinate + PRPP -> CO2 + PPi + Nicotinate ribonucleotide | COO | - | - | -
ATP:nicotinamide-nucleotide adenylyltransferase | H+ + ATP + Nicotinate ribonucleotide -> PPi + Deamido-NAD | COO | - | - | -
Deamido-NAD+:L-glutamine amido-ligase (AMP-forming) | H2O + ATP + L-Glutamine + Deamido-NAD -> NAD + H+ + PPi + L-Glutamate + AMP | COO | - | - | -
aryl-formylamine amidohydrolase | H2O + N-formyl-L-kynurenine -> 3 H+ + L-Kynurenine + Formate | COO | - | - | -
Kynurenine 3-monooxygenase | H+ + NADPH + O2 + L-Kynurenine -> H2O + NADP + 3-HYDROXY-L-KYNURENINE | COO | - | - | -